# Metabolic pathways - Trichechus manatus latirostris (Florida manatee) (part 6 of 13)
KEGG pathway tmu01100
Organism: Trichechus manatus latirostris (Florida manatee) (Eukaryotes > Animals > Mammals > other Eutheria)
Projected from a reference pathway through KEGG orthologs, so not all of it need apply to this organism.

[GPI-anchor biosynthesis, core oligosaccharide (module M00065, partly present)]
Step 1: 1-Phosphatidyl-D-myo-inositol <=> (GlcNAc)1 (Ino-P)1. UDP-N-acetyl-D-glucosamine + 1-Phosphatidyl-D-myo-inositol <=> UDP + G00143 (R05916, EC 2.4.1.198). Catalysed by phosphatidylinositol N-acetylglucosaminyltransferase subunit A: PIGA (101344575); phosphatidylinositol N-acetylglucosaminyltransferase subunit H: PIGH (101357185); phosphatidylinositol N-acetylglucosaminyltransferase subunit C: PIGC (101343720); phosphatidylinositol N-acetylglucosaminyltransferase subunit Q: PIGQ (101347653); dolichol phosphate-mannose biosynthesis regulatory protein: DPM2 (101341477); phosphatidylinositol N-acetylglucosaminyltransferase subunit Y: PIGY (101361578).
Step 2: (GlcNAc)1 (Ino-P)1 <=> (GlcN)1 (Ino-P)1. G00143 + H2O <=> G00144 + Acetate (R05917, EC 3.5.1.89). Catalysed by N-acetylglucosaminylphosphatidylinositol deacetylase: PIGL (101359452).
Step 3: (GlcN)1 (Ino-P)1 <=> (GlcN)1 (Ino(acyl)-P)1. G00144 + Palmitoyl-CoA <=> G00145 + CoA (R05918, EC 2.3.-.-). Catalysed by glucosaminylphosphatidylinositol acyltransferase: PIGW (101351501).
Step 4: (GlcN)1 (Ino(acyl)-P)1 <=> (GlcN)1 (Ino(acyl)-P)1 (Man)1. Dolichyl phosphate D-mannose + G00145 <=> Dolichyl phosphate + G00146 (R05919, EC 2.4.1.-). Catalysed by GPI mannosyltransferase 1 subunit M: PIGM (101356604); GPI mannosyltransferase 1 subunit X: PIGX (101341727).
Step 5: (GlcN)1 (Ino(acyl)-P)1 (Man)1 <=> (GlcN)1 (Ino(acyl)-P)1 (Man)2. G00146 + Dolichyl phosphate D-mannose <=> G13128 + Dolichyl phosphate (R12350, EC 2.4.1.-). Catalysed by GPI mannosyltransferase 2: PIGV (101344033).
Step 6: (GlcN)1 (Ino(acyl)-P)1 (Man)2 <=> (GlcN)1 (Ino(acyl)-P)1 (Man)2 (EtN)1 (P)1. G13128 + Phosphatidylethanolamine <=> G00148 + 1,2-Diacyl-sn-glycerol (R12351, EC 2.7.-.-). Catalysed by GPI ethanolamine phosphate transferase 1: 101354680.
Step 7: (GlcN)1 (Ino(acyl)-P)1 (Man)2 (EtN)1 (P)1 <=> (GlcN)1 (Ino(acyl)-P)1 (Man)3 (EtN)1 (P)1. Dolichyl phosphate D-mannose + G00148 <=> Dolichyl phosphate + G00149 (R05922, EC 2.4.1.-). Catalysed by GPI mannosyltransferase 3: PIGB (101344120).
Step 8: (GlcN)1 (Ino(acyl)-P)1 (Man)3 (EtN)1 (P)1 <=> (GlcN)1 (Ino(acyl)-P)1 (Man)3 (EtN)2 (P)2. Phosphatidylethanolamine + G00149 <=> 1,2-Diacyl-sn-glycerol + G13044 (R08107, EC 2.7.-.-). Catalysed by GPI ethanolamine phosphate transferase 2/3 subunit F: PIGF (101348987); GPI ethanolamine phosphate transferase 3 subunit O: PIGO (101356027).
Step 9: (GlcN)1 (Ino(acyl)-P)1 (Man)3 (EtN)2 (P)2 <=> (GlcN)1 (Ino(acyl)-P)1 (Man)3 (EtN)3 (P)3. Phosphatidylethanolamine + G13044 <=> 1,2-Diacyl-sn-glycerol + G13152 (R12702, EC 2.7.-.-). Catalysed by GPI ethanolamine phosphate transferase 2/3 subunit F: PIGF; ethanolamine phosphate transferase 2 subunit G: PIGG (101355372).

[Tetrahydrofolate biosynthesis, GTP => THF (module M00126, partly present)]
Step 1: GTP <=> Formamidopyrimidine nucleoside triphosphate. Reaction R00428 (GCH1), as in step 1 of module M00842.
Step 2: Formamidopyrimidine nucleoside triphosphate <=> 2,5-Diaminopyrimidine nucleoside triphosphate. Reaction R05046 (GCH1), as in step 2 of module M00842.
Step 3: 2,5-Diaminopyrimidine nucleoside triphosphate <=> 2,5-Diamino-6-(5'-triphosphoryl-3',4'-trihydroxy-2'-oxopentyl)-amino-4-oxopyrimidine. Reaction R05048 (GCH1), as in step 3 of module M00842.
Step 4: 2,5-Diamino-6-(5'-triphosphoryl-3',4'-trihydroxy-2'-oxopentyl)-amino-4-oxopyrimidine <=> 7,8-Dihydroneopterin 3'-triphosphate. Reaction R04639 (GCH1), as in step 4 of module M00842.
Step 5: 7,8-Dihydroneopterin 3'-triphosphate <=> Dihydroneopterin phosphate. Reaction R04638. No gene is listed for this step.
Step 6: Dihydroneopterin phosphate <=> 7,8-Dihydroneopterin. Reaction R04621. No gene is listed for this step.
* Alternative to steps 5-6: 7,8-Dihydroneopterin 3'-triphosphate <=> 7,8-Dihydroneopterin. 7,8-Dihydroneopterin 3'-triphosphate + 3 H2O <=> 7,8-Dihydroneopterin + 3 Orthophosphate (R04620, EC 3.1.3.1). Catalysed by alkaline phosphatase: ALPL (101341911), ALPI (101357935).
Step 7: 7,8-Dihydroneopterin <=> 6-(Hydroxymethyl)-7,8-dihydropterin. Reaction R03504. No gene is listed for this step.
Step 8: 6-(Hydroxymethyl)-7,8-dihydropterin <=> 6-Hydroxymethyl-7,8-dihydropterin diphosphate. Reaction R03503. No gene is listed for this step.
Step 9: From the product of step 7: 6-(Hydroxymethyl)-7,8-dihydropterin <=> Dihydropteroate. Reaction R03066. No gene is listed for this step.
Step 10: From the product of step 8: 6-Hydroxymethyl-7,8-dihydropterin diphosphate <=> Dihydropteroate. Reaction R03067. No gene is listed for this step.
Step 11: Dihydropteroate <=> Dihydrofolate. ATP + Dihydropteroate + L-Glutamate <=> ADP + Orthophosphate + Dihydrofolate (R02237, EC 6.3.2.17). Catalysed by folylpolyglutamate synthase: FPGS (101347916).
Step 12: Dihydrofolate <=> Tetrahydrofolate. Tetrahydrofolate + NAD+ <=> Dihydrofolate + NADH + H+ (R00936, EC 1.5.1.3). Catalysed by dihydrofolate reductase: DHFR (101351847). Alternatively: Tetrahydrofolate + NADP+ <=> Dihydrofolate + NADPH + H+ (R00939, EC 1.5.1.3). Catalysed by dihydrofolate reductase: DHFR.

[Photorespiration (module M00532, partly present)]
Step 1: D-Ribulose 1,5-bisphosphate <=> 2-Phosphoglycolate + 3-Phospho-D-glycerate. Reaction R03140. No gene is listed for this step.
Step 2: 2-Phosphoglycolate <=> Glycolate. 2-Phosphoglycolate + H2O <=> Glycolate + Orthophosphate (R01334, EC 3.1.3.18). Catalysed by phosphoglycolate phosphatase: PGP (101350448).
Step 3: Glycolate + Oxygen <=> Glyoxylate + Hydrogen peroxide. Reaction R00475. No gene is listed for this step.
Step 4: Hydrogen peroxide => Oxygen. 2 Hydrogen peroxide <=> Oxygen + 2 H2O (R00009, EC 1.11.1.6). Catalysed by catalase: CAT (101361987).
Step 5: From the product of step 3: Glyoxylate + L-Glutamate <=> 2-Oxoglutarate + Glycine. Glycine + 2-Oxoglutarate <=> Glyoxylate + L-Glutamate (R00372, EC 2.6.1.44). Catalysed by alanine-glyoxylate transaminase / (R)-3-amino-2-methylpropionate-pyruvate transaminase: AGXT2 (101347029); alanine-glyoxylate transaminase / serine-glyoxylate transaminase / serine-pyruvate transaminase: AGXT (101340497).
* Alternative to step 5: Glyoxylate <=> Glycine. L-Alanine + Glyoxylate <=> Pyruvate + Glycine (R00369, EC 2.6.1.44). Catalysed by alanine-glyoxylate transaminase / (R)-3-amino-2-methylpropionate-pyruvate transaminase: AGXT2; alanine-glyoxylate transaminase / serine-glyoxylate transaminase / serine-pyruvate transaminase: AGXT.
Step 6: Glycine <=> L-Serine. Reaction R00945 (SHMT1, SHMT2), as in step 1 of module M00141.
Step 7: L-Serine + Glyoxylate <=> Hydroxypyruvate + Glycine (R00588, EC 2.6.1.45). Catalysed by alanine-glyoxylate transaminase / serine-glyoxylate transaminase / serine-pyruvate transaminase: AGXT.
Step 8: Hydroxypyruvate <=> D-Glycerate. D-Glycerate + NAD+ <=> Hydroxypyruvate + NADH + H+ (R01388, EC 1.1.1.81). Catalysed by glyoxylate/hydroxypyruvate reductase: GRHPR (101344280). Alternatively: D-Glycerate + NADP+ <=> Hydroxypyruvate + NADPH + H+ (R01392, EC 1.1.1.79, 1.1.1.81). Catalysed by glyoxylate/hydroxypyruvate reductase: GRHPR.
Step 9: D-Glycerate <=> 3-Phospho-D-glycerate. Reaction R01514. No gene is listed for this step.
Step 10: From the product of step 7: Glycine <=> Ammonia. Reaction R01221 (GLDC, DLD, AMT, GCSH), as in step 4 of module M00621.

[De novo pyrimidine biosynthesis, glutamine (+ PRPP) => UMP (module M00051, partly present)]
Step 1: L-Glutamine <=> Carbamoyl phosphate. 2 ATP + L-Glutamine + HCO3- + H2O <=> 2 ADP + Orthophosphate + L-Glutamate + Carbamoyl phosphate (R00575, EC 6.3.5.5). Catalysed by carbamoyl-phosphate synthase / aspartate carbamoyltransferase / dihydroorotase: CAD (101359976).
Step 2: Carbamoyl phosphate <=> N-Carbamoyl-L-aspartate. Carbamoyl phosphate + L-Aspartate <=> Orthophosphate + N-Carbamoyl-L-aspartate (R01397, EC 2.1.3.2). Catalysed by carbamoyl-phosphate synthase / aspartate carbamoyltransferase / dihydroorotase: CAD.
Step 3: N-Carbamoyl-L-aspartate <=> (S)-Dihydroorotate. (S)-Dihydroorotate + H2O <=> N-Carbamoyl-L-aspartate (R01993, EC 3.5.2.3). Catalysed by carbamoyl-phosphate synthase / aspartate carbamoyltransferase / dihydroorotase: CAD.
Step 4: (S)-Dihydroorotate <=> Orotate. (S)-Dihydroorotate + Quinone <=> Orotate + Hydroquinone (R01868, EC 1.3.5.2). Catalysed by dihydroorotate dehydrogenase: DHODH (101357671).
Step 5: Orotate + 5-Phospho-alpha-D-ribose 1-diphosphate <=> Orotidine 5'-phosphate. Orotidine 5'-phosphate + Diphosphate <=> Orotate + 5-Phospho-alpha-D-ribose 1-diphosphate (R01870, EC 2.4.2.10). Catalysed by uridine monophosphate synthetase: UMPS (101361423).
Step 6: Orotidine 5'-phosphate <=> UMP. Orotidine 5'-phosphate <=> UMP + CO2 (R00965, EC 4.1.1.23). Catalysed by uridine monophosphate synthetase: UMPS.

[Malonate semialdehyde pathway, propanoyl-CoA => acetyl-CoA (module M00013, partly present)]
Step 1: Propanoyl-CoA <=> Propenoyl-CoA. Electron-transferring flavoprotein + Propanoyl-CoA <=> Reduced electron-transferring flavoprotein + Propenoyl-CoA (R04432, EC 1.3.8.1). Catalysed by butyryl-CoA dehydrogenase: ACADS. Alternatively: Propanoyl-CoA + Oxygen <=> Propenoyl-CoA + Hydrogen peroxide (R12356, EC 1.3.3.6). Catalysed by acyl-CoA oxidase: ACOX3, ACOX1.
Step 2: Propenoyl-CoA <=> 3-Hydroxypropionyl-CoA. 3-Hydroxypropionyl-CoA <=> Propenoyl-CoA + H2O (R03045, EC 4.2.1.17). Catalysed by enoyl-CoA hydratase: ECHS1; enoyl-CoA hydratase / 3-hydroxyacyl-CoA dehydrogenase / 3,2-trans-enoyl-CoA isomerase: EHHADH; enoyl-CoA hydratase / long-chain 3-hydroxyacyl-CoA dehydrogenase: HADHA.
Step 3: 3-Hydroxypropionyl-CoA <=> 3-Hydroxypropanoate. 3-Hydroxypropanoate + CoA <=> 3-Hydroxypropionyl-CoA + H2O (R03158, EC 3.1.2.4). Catalysed by 3-hydroxyisobutyryl-CoA hydrolase: HIBCH (101358694).
Step 4: 3-Hydroxypropanoate <=> 3-Oxopropanoate. Reaction R01608. No gene is listed for this step.
Step 5: 3-Oxopropanoate <=> Acetyl-CoA. 3-Oxopropanoate + CoA + NAD+ <=> Acetyl-CoA + CO2 + NADH + H+ (R00705, EC 1.2.1.18, 1.2.1.27). Catalysed by malonate-semialdehyde dehydrogenase (acetylating) / methylmalonate-semialdehyde dehydrogenase: ALDH6A1 (101351397). Alternatively: 3-Oxopropanoate + CoA + NADP+ <=> Acetyl-CoA + CO2 + NADPH + H+ (R00706, EC 1.2.1.18). Catalysed by malonate-semialdehyde dehydrogenase (acetylating) / methylmalonate-semialdehyde dehydrogenase: ALDH6A1.

[Heme biosynthesis, bacteria, glutamyl-tRNA => coproporphyrin III => heme (module M00926, partly present)]
Step 1: L-Glutamyl-tRNA(Glu) <=> (S)-4-Amino-5-oxopentanoate. Reaction R04109. No gene is listed for this step.
Step 2: (S)-4-Amino-5-oxopentanoate <=> 5-Aminolevulinate. Reaction R02272. No gene is listed for this step.
Step 3: 5-Aminolevulinate <=> Porphobilinogen. Reaction R00036 (ALAD), as in step 2 of module M00868.
Step 4: Porphobilinogen <=> Hydroxymethylbilane. Reaction R00084 (HMBS), as in step 3 of module M00868.
Step 5: Hydroxymethylbilane <=> Uroporphyrinogen III. Reaction R03165 (UROS), as in step 4 of module M00868.
Step 6: Uroporphyrinogen III <=> Coproporphyrinogen III. Reaction R03197 (UROD), as in step 5 of module M00868.
Step 7: Coproporphyrinogen III <=> Coproporphyrin III. Coproporphyrinogen III + 3 Oxygen <=> Coproporphyrin III + 3 Hydrogen peroxide (R04178, EC 1.3.3.15). Catalysed by protoporphyrinogen/coproporphyrinogen III oxidase: PPOX.
Step 8: Coproporphyrin III <=> Fe-coproporphyrin III. Fe-coproporphyrin III + 2 H+ <=> Coproporphyrin III + Fe2+ (R11329, EC 4.99.1.9). Catalysed by protoporphyrin/coproporphyrin ferrochelatase: FECH.
Step 9: Fe-coproporphyrin III <=> Heme. Reaction R11522. No gene is listed for this step.

[NAD biosynthesis, aspartate => quinolinate => NAD (module M00115, partly present)]
Step 1: L-Aspartate <=> Iminoaspartate. L-Aspartate + NAD+ <=> Iminoaspartate + NADH + H+ (R07410, EC 1.4.1.21). Catalysed by aspartate dehydrogenase: ASPDH (101343021). Alternatively: L-Aspartate + NADP+ <=> Iminoaspartate + NADPH + H+ (R07407, EC 1.4.1.21). Catalysed by aspartate dehydrogenase: ASPDH.
Step 2: Iminoaspartate <=> Quinolinate. Reaction R04292. No gene is listed for this step.
Step 3: Quinolinate <=> Nicotinate D-ribonucleotide. Reaction R03348 (QPRT), as in step 7 of module M00912.
Step 4: Nicotinate D-ribonucleotide <=> Deamino-NAD+. Reaction R03005 (NMNAT3, NMNAT2, NMNAT1), as in step 8 of module M00912.
Step 5: Deamino-NAD+ <=> NAD+. Reaction R00257 (NADSYN1), as in step 9 of module M00912.

[Purine degradation, xanthine => urea (module M00546, partly present)]
Step 1: Xanthine <=> Urate. Reaction R02103 (XDH), as in step 7 of module M00958. Alternatively: Reaction R02107 (XDH), as in step 7 of module M00958.
Step 2: Urate <=> 5-Hydroxyisourate. Urate + Oxygen + H2O <=> 5-Hydroxyisourate + Hydrogen peroxide (R02106, EC 1.7.3.3). Catalysed by urate oxidase: 101357598.
Step 3: 5-Hydroxyisourate <=> 5-Hydroxy-2-oxo-4-ureido-2,5-dihydro-1H-imidazole-5-carboxylate. Reaction R06601. No gene is listed for this step.
Step 4: 5-Hydroxy-2-oxo-4-ureido-2,5-dihydro-1H-imidazole-5-carboxylate <=> (S)-Allantoin. 5-Hydroxy-2-oxo-4-ureido-2,5-dihydro-1H-imidazole-5-carboxylate <=> (S)-Allantoin + CO2 (R06604, EC 4.1.1.97). Catalysed by 2-oxo-4-hydroxy-4-carboxy-5-ureidoimidazoline decarboxylase: URAD (101351791).
Step 5: (S)-Allantoin <=> Allantoate. Reaction R02425. No gene is listed for this step.
Step 6: Allantoate <=> Urea. Allantoate + H2O <=> (S)-Ureidoglycolate + Urea (R02422, EC 3.5.3.4). Catalysed by allantoicase: ALLC (101354494).

[Lipoic acid biosynthesis, plants and bacteria, octanoyl-ACP => dihydrolipoyl-E2/H (module M00881, partly present)]
Step 1: Octanoyl-[acp] <=> [Lipoyl-carrier protein E2]-N6-octanoyl-L-lysine. Octanoyl-[acp] + Lipoyl-carrier protein E2 <=> [Lipoyl-carrier protein E2]-N6-octanoyl-L-lysine + Acyl-carrier protein (R12427, EC 2.3.1.181). Catalysed by lipoyltransferase 1: LIPT1.
Step 2: [Lipoyl-carrier protein E2]-N6-octanoyl-L-lysine <=> Enzyme N6-(dihydrolipoyl)lysine. [Lipoyl-carrier protein E2]-N6-octanoyl-L-lysine + [Fe-S] cluster scaffold protein carrying a [4Fe-4S]2+ cluster + 2 S-Adenosyl-L-methionine + 2 Reduced [2Fe-2S] ferredoxin + 8 H+ <=> Enzyme N6-(dihydrolipoyl)lysine + [Fe-S] cluster scaffold protein + 2 Hydrogen sulfide + 4 Fe2+ + 2 L-Methionine + 2 5'-Deoxyadenosine + 2 Oxidized [2Fe-2S] ferredoxin (R12423, EC 2.8.1.8). Catalysed by lipoyl synthase: LIAS.
Step 3: From the substrate of step 1: Octanoyl-[acp] <=> [Glycine cleavage system H]-N6-octanoyl-L-lysine. Reaction R12428 (LIPT2), as in step 1 of module M00883.
Step 4: [Glycine cleavage system H]-N6-octanoyl-L-lysine <=> Dihydrolipoylprotein. Reaction R12424 (LIAS), as in step 2 of module M00883.

[Pyrimidine ribonucleotide biosynthesis, UMP => UDP/UTP,CDP/CTP (module M00052, partly present)]
Step 1: UMP <=> UDP. ATP + UMP <=> ADP + UDP (R00158, EC 2.7.4.14). Catalysed by UMP-CMP kinase: CMPK1 (101344523); UMP-CMP kinase 2, mitochondrial: CMPK2 (101359957).
Step 2: UDP <=> UTP. ATP + UDP <=> ADP + UTP (R00156, EC 2.7.4.6). Catalysed by nucleoside-diphosphate kinase: NME6, 101348353, NME3, NME7, NME4, 105755966; adenylate/nucleoside-diphosphate kinase: AK9.
Step 3: UTP <=> CTP. Reaction R00571 or R00573. No gene is listed for this step.
Step 4: CTP <=> CDP. ATP + CDP <=> ADP + CTP (R00570, EC 2.7.4.6). Catalysed by nucleoside-diphosphate kinase: NME6, 101348353, NME3, NME7, NME4, 105755966; adenylate/nucleoside-diphosphate kinase: AK9.

[GPI-anchor remodeling (module M00983, partly present)]
Step 1: C22970 <=> C22971. C22970 + H2O <=> C22971 + Hexadecanoic acid (R13398, EC 3.-.-.-). Catalysed by GPI inositol-deacylase: PGAP1 (101357469).
Step 2: C22971 <=> C22963. Reaction R13399. No gene is listed for this step.
Step 3: C22963 <=> C22964. C22963 + H2O <=> C22964 + Unsaturated fatty acid (R13394, EC 3.1.1.-). Catalysed by post-GPI attachment to proteins factor 3: PGAP3 (101355267).
Step 4: C22964 <=> C22965. C22964 + Stearoyl-CoA <=> C22965 + CoA (R13396, EC 2.3.1.-). Catalysed by post-GPI attachment to proteins factor 2: PGAP2 (101347857).

[C21-Steroid hormone biosynthesis, progesterone => corticosterone/aldosterone (module M00108, partly present)]
Step 1: Progesterone <=> 11-Deoxycorticosterone. Progesterone + [Reduced NADPH---hemoprotein reductase] + Oxygen <=> 11-Deoxycorticosterone + [Oxidized NADPH---hemoprotein reductase] + H2O (R02213, EC 1.14.14.16). Catalysed by steroid 21-monooxygenase: 101359524.
Step 2: 11-Deoxycorticosterone <=> Corticosterone. 11-Deoxycorticosterone + 2 Reduced ferredoxin + Oxygen + 2 H+ <=> Corticosterone + 2 Oxidized ferredoxin + H2O (R03851, EC 1.14.15.4). Catalysed by steroid 11beta-monooxygenase: 101354125.
Step 3: Corticosterone <=> 18-Hydroxycorticosterone. Reaction R03262. No gene is listed for this step.
Step 4: 18-Hydroxycorticosterone <=> Aldosterone. Reaction R03263. No gene is listed for this step.

[GABA biosynthesis, eukaryotes, putrescine => GABA (module M00135, partly present)]
Step 1: Putrescine <=> N-Acetylputrescine. Reaction R01156. No gene is listed for this step.
Step 2: N-Acetylputrescine <=> N4-Acetylaminobutanal. N-Acetylputrescine + H2O + Oxygen <=> N4-Acetylaminobutanal + Ammonia + Hydrogen peroxide (R04025, EC 1.4.3.4). Catalysed by monoamine oxidase: MAOA (101351235), MAOB (101360324).
Step 3: N4-Acetylaminobutanal <=> 4-Acetamidobutanoate. N4-Acetylaminobutanal + NAD+ + H2O <=> 4-Acetamidobutanoate + NADH + H+ (R05050, EC 1.2.1.3). Catalysed by aldehyde dehydrogenase (NAD+): ALDH3A2 (101345643), ALDH2 (101349890), ALDH16A1 (101351079), ALDH1B1 (101355077); aldehyde dehydrogenase family 9 member A1: ALDH9A1 (101357831); aldehyde dehydrogenase family 7 member A1: ALDH7A1.
Step 4: 4-Acetamidobutanoate <=> 4-Aminobutanoate. Reaction R01987. No gene is listed for this step.

[Melatonin biosynthesis, animals, tryptophan => serotonin => melatonin (module M00037, partly present)]
Step 1: L-Tryptophan <=> 5-Hydroxy-L-tryptophan. Reaction R01814. No gene is listed for this step.
Step 2: 5-Hydroxy-L-tryptophan <=> Serotonin. 5-Hydroxy-L-tryptophan <=> Serotonin + CO2 (R02701, EC 4.1.1.28). Catalysed by aromatic-L-amino-acid/L-tryptophan decarboxylase: DDC.
Step 3: Serotonin <=> N-Acetylserotonin. Reaction R02911. No gene is listed for this step.
Step 4: N-Acetylserotonin <=> Melatonin. S-Adenosyl-L-methionine + N-Acetylserotonin <=> S-Adenosyl-L-homocysteine + Melatonin (R03130, EC 2.1.1.4). Catalysed by acetylserotonin O-methyltransferase: ASMT (101351625).

[Phosphatidylethanolamine (PE) biosynthesis, ethanolamine => PE (module M00092, partly present)]
Step 1: Ethanolamine <=> Ethanolamine phosphate. ATP + Ethanolamine <=> ADP + Ethanolamine phosphate (R01468, EC 2.7.1.82). Catalysed by ethanolamine kinase: ETNK1 (101345734), ETNK2 (101354670); choline/ethanolamine kinase: CHKA.
Step 2: Ethanolamine phosphate <=> CDP-ethanolamine. Reaction R02038. No gene is listed for this step.
Step 3: CDP-ethanolamine <=> Phosphatidylethanolamine. CDP-ethanolamine + 1,2-Diacyl-sn-glycerol <=> CMP + Phosphatidylethanolamine (R02057, EC 2.7.8.1). Catalysed by ethanolaminephosphotransferase: SELENOI (101358495); choline/ethanolamine phosphotransferase: CEPT1.

[Phosphatidylethanolamine (PE) biosynthesis, PA => PS => PE (module M00093, partly present)]
Step 1: Phosphatidate <=> CDP-diacylglycerol. CTP + Phosphatidate <=> Diphosphate + CDP-diacylglycerol (R01799, EC 2.7.7.41). Catalysed by phosphatidate cytidylyltransferase: CDS1 (101345682).
Step 2: CDP-diacylglycerol <=> Phosphatidylserine. Reaction R01800. No gene is listed for this step.
Step 3: Phosphatidylserine <=> Phosphatidylethanolamine. Phosphatidylserine <=> Phosphatidylethanolamine + CO2 (R02055, EC 4.1.1.65). Catalysed by phosphatidylserine decarboxylase: PISD (101347600).

[Further reactions]
* Obtusifoliol <=> 4alpha-Methyl-5alpha-ergosta-8,14,24(28)-trien-3beta-ol. Obtusifoliol + 3 [Reduced NADPH---hemoprotein reductase] + 3 Oxygen <=> 4alpha-Methyl-5alpha-ergosta-8,14,24(28)-trien-3beta-ol + Formate + 3 [Oxidized NADPH---hemoprotein reductase] + 4 H2O (R05731, EC 1.14.14.154). Catalysed by sterol 14alpha-demethylase: 101349253.
* 4alpha-Methyl-5alpha-ergosta-8,14,24(28)-trien-3beta-ol <=> 4alpha-Methylfecosterol. 4alpha-Methyl-5alpha-ergosta-8,14,24(28)-trien-3beta-ol + NADPH + H+ <=> 4alpha-Methylfecosterol + NADP+ (R07483, EC 1.3.1.70). Catalysed by Delta14-sterol reductase: TM7SF2.
* 4alpha-Methylfecosterol <=> 24-Methylenelophenol (R07484, EC 5.3.3.5). Catalysed by cholestenol Delta-isomerase: EBP.
* Delta7-Avenasterol <=> 5-Dehydroavenasterol. Delta7-Avenasterol + 2 Ferrocytochrome b5 + Oxygen + 2 H+ <=> 5-Dehydroavenasterol + 2 Ferricytochrome b5 + 2 H2O (R07486, EC 1.14.19.20). Catalysed by Delta7-sterol 5-desaturase: SC5D.
* 5-Dehydroavenasterol <=> Isofucosterol (R07487, EC 1.3.1.21). Catalysed by 7-dehydrocholesterol reductase: DHCR7.
* Isofucosterol <=> beta-Sitosterol. Isofucosterol + NADPH + H+ <=> beta-Sitosterol + NADP+ (R07488, EC 1.3.1.-). Catalysed by Delta24-sterol reductase: DHCR24.
* Episterol <=> 5-Dehydroepisterol. Episterol + 2 Ferrocytochrome b5 + Oxygen + 2 H+ <=> 5-Dehydroepisterol + 2 Ferricytochrome b5 + 2 H2O (R07491, EC 1.14.19.20). Catalysed by Delta7-sterol 5-desaturase: SC5D.
* 5-Dehydroepisterol <=> 24-Methylenecholesterol (R07492, EC 1.3.1.21). Catalysed by 7-dehydrocholesterol reductase: DHCR7.
* 24-Methylenecholesterol <=> Campesterol. 24-Methylenecholesterol + NADPH + H+ <=> Campesterol + NADP+ (R07493, EC 1.3.1.-). Catalysed by Delta24-sterol reductase: DHCR24.
* (3S)-Citramalyl-CoA <=> Acetyl-CoA + Pyruvate (R00237, EC 4.1.3.25). Catalysed by (S)-citramalyl-CoA lyase: CLYBL (101340483).
* OPC8-CoA <=> trans-2-Enoyl-OPC8-CoA. OPC8-CoA + FAD <=> trans-2-Enoyl-OPC8-CoA + FADH2 (R07888, EC 1.3.3.6). Catalysed by acyl-CoA oxidase: ACOX3, ACOX1.
* 3-Oxo-OPC8-CoA <=> OPC6-CoA. OPC6-CoA + Acetyl-CoA <=> CoA + 3-Oxo-OPC8-CoA (R07891, EC 2.3.1.16). Catalysed by acetyl-CoA acyltransferase 1: ACAA1.
* OPC6-CoA <=> trans-2-Enoyl-OPC6-CoA. OPC6-CoA + FAD <=> trans-2-Enoyl-OPC6-CoA + FADH2 (R07892, EC 1.3.3.6). Catalysed by acyl-CoA oxidase: ACOX3, ACOX1.
* 3-Oxo-OPC6-CoA <=> OPC4-CoA. OPC4-CoA + Acetyl-CoA <=> CoA + 3-Oxo-OPC6-CoA (R07895, EC 2.3.1.16). Catalysed by acetyl-CoA acyltransferase 1: ACAA1.
* OPC4-CoA <=> trans-2-Enoyl-OPC4-CoA. OPC4-CoA + FAD <=> trans-2-Enoyl-OPC4-CoA + FADH2 (R07896, EC 1.3.3.6). Catalysed by acyl-CoA oxidase: ACOX3, ACOX1.
* 3-Oxo-OPC4-CoA <=> (+)-7-Isojasmonic acid CoA. (+)-7-Isojasmonic acid CoA + Acetyl-CoA <=> CoA + 3-Oxo-OPC4-CoA (R07899, EC 2.3.1.16). Catalysed by acetyl-CoA acyltransferase 1: ACAA1.
* Pyruvate <=> Oxaloacetate. ATP + Pyruvate + HCO3- <=> ADP + Orthophosphate + Oxaloacetate (R00344, EC 6.4.1.1). Catalysed by pyruvate carboxylase: PC (101347778).
* Citrate <=> Acetyl-CoA. ATP + Citrate + CoA <=> ADP + Orthophosphate + Acetyl-CoA + Oxaloacetate (R00352, EC 2.3.3.8). Catalysed by ATP citrate (pro-S)-lyase: ACLY (101346806).
* (2S)-Ethylmalonyl-CoA <=> (2R)-Ethylmalonyl-CoA (R09979, EC 5.1.99.1). Catalysed by methylmalonyl-CoA/ethylmalonyl-CoA epimerase: MCEE.
* 2-Oxoglutarate <=> L-Glutamate. L-Glutamate + NADP+ + H2O <=> 2-Oxoglutarate + Ammonia + NADPH + H+ (R00248, EC 1.4.1.3). Catalysed by glutamate dehydrogenase (NAD(P)+): GLUD1 (101344667).
* D-Erythrose 4-phosphate + Glycerone phosphate <=> Sedoheptulose 1,7-bisphosphate. Sedoheptulose 1,7-bisphosphate <=> Glycerone phosphate + D-Erythrose 4-phosphate (R01829, EC 4.1.2.13). Catalysed by fructose-bisphosphate aldolase, class I: ALDOA, ALDOB, ALDOC.
* 3-Methyl-2-oxobutanoic acid <=> L-Valine. L-Valine + 2-Oxoglutarate <=> 3-Methyl-2-oxobutanoic acid + L-Glutamate (R01214, EC 2.6.1.42). Catalysed by branched-chain amino acid aminotransferase: BCAT1, BCAT2.
* (S)-3-Methyl-2-oxopentanoic acid <=> L-Isoleucine. L-Isoleucine + 2-Oxoglutarate <=> (S)-3-Methyl-2-oxopentanoic acid + L-Glutamate (R02199, EC 2.6.1.42). Catalysed by branched-chain amino acid aminotransferase: BCAT1, BCAT2.
* D-Glycerate <=> 2-Phospho-D-glycerate. D-Glycerate + ATP <=> 2-Phospho-D-glycerate + ADP (R08572, EC 2.7.1.165). Catalysed by glycerate 2-kinase: GLYCTK (101352487).
* L-Glutamate <=> L-Glutamyl-tRNA(Glu). tRNA(Glu) + L-Glutamate + ATP <=> L-Glutamyl-tRNA(Glu) + Diphosphate + AMP (R05578, EC 6.1.1.17). Catalysed by glutamyl-tRNA synthetase: EARS2 (101354917); bifunctional glutamyl/prolyl-tRNA synthetase: EPRS1 (101356120).
* Malonyl-[acp] methyl ester <=> 3-Ketoglutaryl-[acp] methyl ester. Malonyl-[acp] methyl ester + Malonyl-[acyl-carrier protein] <=> 3-Ketoglutaryl-[acp] methyl ester + CO2 + Acyl-carrier protein (R10115, EC 2.3.1.179). Catalysed by 3-oxoacyl-[acyl-carrier-protein] synthase II: OXSM.
* Glutaryl-[acp] methyl ester <=> 3-Ketopimeloyl-[acp] methyl ester. Glutaryl-[acp] methyl ester + Malonyl-[acyl-carrier protein] <=> 3-Ketopimeloyl-[acp] methyl ester + CO2 + Acyl-carrier protein (R10119, EC 2.3.1.179). Catalysed by 3-oxoacyl-[acyl-carrier-protein] synthase II: OXSM.
* Dodecanoyl-[acyl-carrier protein] <=> Dodecanoic acid. Dodecanoyl-[acyl-carrier protein] + H2O <=> Acyl-carrier protein + Dodecanoic acid (R04014, EC 3.1.2.21). Catalysed by medium-chain acyl-[acyl-carrier-protein] hydrolase: OLAH (101361105).
* Uridine <=> alpha-D-Ribose 1-phosphate. Uridine + Orthophosphate <=> Uracil + alpha-D-Ribose 1-phosphate (R01876, EC 2.4.2.3). Catalysed by uridine phosphorylase: UPP2 (101345195).
* Riboflavin <=> FMN. ATP + Riboflavin <=> ADP + FMN (R00549, EC 2.7.1.26). Catalysed by riboflavin kinase: RFK (101353678).
* FMN <=> FAD. ATP + FMN <=> Diphosphate + FAD (R00161, EC 2.7.7.2). Catalysed by FAD synthetase: FLAD1 (101357597).
* 5-Methoxy-2-methyl-3-(all-trans-polyprenyl)benzene-1,4-diol <=> 3-Demethylubiquinol. 5-Methoxy-2-methyl-3-(all-trans-polyprenyl)benzene-1,4-diol + Reduced acceptor + Oxygen <=> 3-Demethylubiquinol + Acceptor + H2O (R12067, EC 1.14.99.60). Catalysed by 3-demethoxyubiquinol 3-hydroxylase: COQ7.
* L-Cystathionine <=> L-Homocysteine. L-Cystathionine + H2O <=> L-Homocysteine + Ammonia + Pyruvate (R01286, EC 4.4.1.13). Catalysed by kynurenine---oxoglutarate transaminase / cysteine-S-conjugate beta-lyase / glutamine---phenylpyruvate transaminase: KYAT1 (101356623), KYAT3 (101358316).
* L-Homocysteine <=> L-Methionine. 5-Methyltetrahydrofolate + L-Homocysteine <=> Tetrahydrofolate + L-Methionine (R00946, EC 2.1.1.13). Catalysed by 5-methyltetrahydrofolate--homocysteine methyltransferase: MTR (101355172).
* Cob(II)yrinate a,c diamide <=> Adenosyl cobyrinate a,c diamide. 2 ATP + 2 Cob(II)yrinate a,c diamide + [Reduced NADPH---hemoprotein reductase] <=> 2 Triphosphate + 2 Adenosyl cobyrinate a,c diamide + [Oxidized NADPH---hemoprotein reductase] (R12184, EC 2.5.1.17). Catalysed by cob(I)alamin adenosyltransferase: MMAB (101359983).
* 5-Carboxy-2-pentenoyl-CoA <=> (3S)-3-Hydroxyadipyl-CoA. 5-Carboxy-2-pentenoyl-CoA + H2O <=> (3S)-3-Hydroxyadipyl-CoA (R06942, EC 4.2.1.17). Catalysed by enoyl-CoA hydratase: ECHS1; enoyl-CoA hydratase / 3-hydroxyacyl-CoA dehydrogenase / 3,2-trans-enoyl-CoA isomerase: EHHADH; enoyl-CoA hydratase / long-chain 3-hydroxyacyl-CoA dehydrogenase: HADHA.
* (3S)-3-Hydroxyadipyl-CoA <=> 3-Oxoadipyl-CoA. (3S)-3-Hydroxyadipyl-CoA + NAD+ <=> 3-Oxoadipyl-CoA + NADH + H+ (R06941, EC 1.1.1.35). Catalysed by 3-hydroxyacyl-CoA dehydrogenase: HADH; enoyl-CoA hydratase / 3-hydroxyacyl-CoA dehydrogenase / 3,2-trans-enoyl-CoA isomerase: EHHADH.
* D-Fructose 6-phosphate <=> D-Mannose 6-phosphate. D-Mannose 6-phosphate <=> D-Fructose 6-phosphate (R00772, EC 5.3.1.8). Catalysed by mannose-6-phosphate isomerase: MPI (101360572).
* L-Galactose <=> L-Galactono-1,4-lactone. L-Galactose + NAD+ <=> L-Galactono-1,4-lactone + NADH + H+ (R07675, EC 1.1.1.122). Catalysed by D-threo-aldose 1-dehydrogenase: HSD17B14 (101355975).
* Oxaloacetate <=> L-Aspartate. L-Aspartate + 2-Oxoglutarate <=> Oxaloacetate + L-Glutamate (R00355, EC 2.6.1.1). Catalysed by aspartate aminotransferase, cytoplasmic: GOT1L1, GOT1; aspartate aminotransferase, mitochondrial: GOT2.
* Pyruvate <=> L-Alanine. L-Alanine + 2-Oxoglutarate <=> Pyruvate + L-Glutamate (R00258, EC 2.6.1.2). Catalysed by alanine transaminase: GPT2 (101350116).
* L-Glutamate <=> N-Acetyl-L-glutamate. Acetyl-CoA + L-Glutamate <=> CoA + N-Acetyl-L-glutamate (R00259, EC 2.3.1.1). Catalysed by N-acetylglutamate synthase: NAGS (101353043).
* 7,8-Dihydroneopterin 3'-triphosphate <=> 6-Carboxy-5,6,7,8-tetrahydropterin. 7,8-Dihydroneopterin 3'-triphosphate + H2O <=> 6-Carboxy-5,6,7,8-tetrahydropterin + Acetaldehyde + Triphosphate (R09959, EC 4.1.2.50). Catalysed by 6-pyruvoyltetrahydropterin/6-carboxytetrahydropterin synthase: PTS.
* Acetate <=> Acetyl-CoA. ATP + Acetate + CoA <=> AMP + Diphosphate + Acetyl-CoA (R00235, EC 6.2.1.1). Catalysed by acetyl-CoA synthetase: ACSS1 (101350641), ACSS2 (101354306).
* 2-Oxo-3-hydroxy-4-phosphobutanoate <=> O-Phospho-4-hydroxy-L-threonine. O-Phospho-4-hydroxy-L-threonine + 2-Oxoglutarate <=> 2-Oxo-3-hydroxy-4-phosphobutanoate + L-Glutamate (R05085, EC 2.6.1.52). Catalysed by phosphoserine aminotransferase: PSAT1, 105756530.
* Pyridoxine phosphate <=> Pyridoxal phosphate. Pyridoxine phosphate + Oxygen <=> Hydrogen peroxide + Pyridoxal phosphate (R00278, EC 1.4.3.5). Catalysed by pyridoxamine 5'-phosphate oxidase: PNPO (101344959).
* Thiamin monophosphate <=> Thiamine. Thiamin monophosphate + H2O <=> Thiamine + Orthophosphate (R02135, EC 3.1.3.1, 3.1.3.2). Catalysed by alkaline phosphatase: ALPL, ALPI; low molecular weight phosphotyrosine protein phosphatase: ACP1 (101340957).
* Thiamine <=> Thiamin diphosphate. ATP + Thiamine <=> AMP + Thiamin diphosphate (R00619, EC 2.7.6.2). Catalysed by thiamine pyrophosphokinase: TPK1 (101353765).
* L-Tryptophan <=> Tryptamine. L-Tryptophan <=> Tryptamine + CO2 (R00685, EC 4.1.1.105, 4.1.1.28). Catalysed by aromatic-L-amino-acid/L-tryptophan decarboxylase: DDC.
* 2-trans,6-trans-Farnesal <=> Farnesoic acid. 2-trans,6-trans-Farnesal + NAD+ + H2O <=> Farnesoic acid + NADH + H+ (R08146, EC 1.2.1.3). Catalysed by aldehyde dehydrogenase (NAD+): ALDH3A2, ALDH2, ALDH16A1, ALDH1B1.
* L-Threonine <=> 2-Oxobutanoate. L-Threonine <=> 2-Oxobutanoate + Ammonia (R00996, EC 4.3.1.19). Catalysed by L-serine/L-threonine ammonia-lyase: SDSL (101343009), SDS (101345461).
* L-Cystathionine <=> L-Cysteine. L-Cystathionine + H2O <=> L-Cysteine + Ammonia + 2-Oxobutanoate (R01001, EC 4.4.1.1). Catalysed by cystathionine gamma-lyase: CTH (101354471).
* L-Tyrosine <=> Tyramine. L-Tyrosine <=> Tyramine + CO2 (R00736, EC 4.1.1.28). Catalysed by aromatic-L-amino-acid/L-tryptophan decarboxylase: DDC.
* Ammonia <=> L-Glutamine. ATP + L-Glutamate + Ammonia <=> ADP + Orthophosphate + L-Glutamine (R00253, EC 6.3.1.2). Catalysed by glutamine synthetase: GLUL (101357360).
